KBase model GCF_000242255.2: Pentose and glucuronate interconversions
Organism: Frateuria aurantia DSM 6220
6 reactions and 8 genes.
The model file names no subsystems; reactions are grouped by the subsystem or pathway that their identifiers have in BiGG, VMH, KEGG or MetaCyc, so a group may be only a fragment of its pathway.

- ATP + D-Lyxulose ⇌ ADP + H+ + D-Xylulose5-phosphate in the cytosol. ATP:D-xylulose 5-phosphotransferase (EC 2.7.1.17), encoded by FRAAU_RS01735 and FRAAU_RS00100.
- UTP + Glucose-1-phosphate ⇌ PPi + UDP-glucose in the cytosol. UTP:alpha-D-glucose-1-phosphate uridylyltransferase (EC 2.7.7.9), encoded by FRAAU_RS10050.
- H2O + NADP + 2,5-Dioxopentanoate → NADPH + 2-Oxoglutarate + 2 H+ in the cytosol. 2,5-dioxopentanoate:NADP+ 5-oxidoreductase (EC 1.2.1.26, 1.2.1.3), encoded by FRAAU_RS08050 and FRAAU_RS06765.
- D-Altronate → H2O + 2-keto-3-deoxygluconate in the cytosol. D-altronate hydro-lyase (2-dehydro-3-deoxy-D-gluconate-forming) (EC 4.2.1.7), encoded by FRAAU_RS01545.
- NAD + D-Mannonate ⇌ NADH + H+ + D-Fructuronate in the cytosol. D-Mannonate:NAD+ 5-oxidoreductase (EC 1.1.1.57), encoded by FRAAU_RS13270.
- NADP + L-Lyxitol ⇌ NADPH + H+ + L-Arabinose in the cytosol. L-Arabitol:NADP+ 1-oxidoreductase (EC 1.1.1.21), encoded by FRAAU_RS01720.